1852390.3 (emmamglass/ProbioticsAndWomensHealth): Drug metabolism - other enzymes
Organism: Corynebacterium fournieri
7 reactions and 7 genes.
The model file names no subsystems; reactions are grouped by the subsystem or pathway that their identifiers have in BiGG, VMH, KEGG or MetaCyc, so a group may be only a fragment of its pathway.
Identifiers like cuv:CUREI_09810 are KEGG genes, often of other species, which seem to stand in for this genome's matching genes.

1. 6-Methylthiopurine 5'-Monophosphate Ribonucleotide:Diphosphate Phospho-D-Ribosyltransferase, EC 2.4.2.8
   6-Methylmercaptopurine + PRPP <=> 6-Methylthioinosine-5'-monophosphate + PPi + H+  (cytosol)
   Genes: cuv:CUREI_09810

2. 6-Thioinosine 5'-Monophosphate:Diphosphate Phospho-D-Ribosyltransferase, EC 2.4.2.8
   Mercaptopurine + PRPP <=> 6-Thioinosine 5'-monophosphate + PPi + H+  (cytosol)
   Genes: cuv:CUREI_09810

3. 6-thioinosine 5'-monophosphate:NAD+ oxidoreductase, EC 1.1.1.205
   H2O + NAD + 6-Thioinosine 5'-monophosphate <=> 6-Thioxanthine 5'-monophosphate + NADH + H+  (cytosol)
   Genes: cuv:CUREI_01930 or cuv:CUREI_01935

4. 6-Thioxanthine 5'-Monophosphate:L-Glutamine Amido-Ligase (Amp-Forming), EC 6.3.5.2
   H2O + ATP + L-Glutamine + 6-Thioxanthine 5'-monophosphate <=> 6-Thioguanosine monophosphate + PPi + AMP + L-Glutamate + 3 H+  (cytosol)
   Genes: cuv:CUREI_01940 or cuv:CUREI_06295

5. 6-Thioguanosine Monophosphate:Diphosphate Phospho-D-Ribosyltransferase, EC 2.4.2.8
   Thioguanine + PRPP <=> 6-Thioguanosine monophosphate + PPi + H+  (cytosol)
   Genes: cuv:CUREI_09810

6. 5'-deoxy-5-fluorocytidine aminohydrolase, EC 3.5.4.5
   5'-Deoxy-5-fluorocytidine + H2O + H+ <=> Doxifluridine + NH3  (cytosol)
   Genes: dau:Daud_2046

7. ATP:5-fluorouridine 5'-phosphotransferase, EC 2.7.1.48
   5-Fluorouridine + ATP <=> 5-Fluorouridine monophosphate + ADP + H+  (cytosol)
   Genes: dva:DAD186_15460

Genes: cuv:CUREI_09810, cuv:CUREI_01930, cuv:CUREI_01935, cuv:CUREI_01940, cuv:CUREI_06295, dau:Daud_2046, dva:DAD186_15460